One subsystem of Tropheryma whipplei str. Twist SEED model (ModelSEED/ProjectNotebooks), a genome-scale metabolic model of Tropheryma whipplei str. Twist: 5 reactions and 4 genes.

1. 6-Phospho-D-gluconate:NADP+ 2-oxidoreductase (decarboxylating), EC 1.1.1.44
   NADP + 6-Phospho-D-gluconate -> NADPH + CO2 + D-Ribulose5-phosphate  (cytosol)
   Genes: peg.492

2. beta-D-Glucose 6-phosphate ketol-isomerase, EC 5.3.1.9
   beta-D-Glucose 6-phosphate <-> D-fructose-6-phosphate  (cytosol)
   Genes: peg.342

3. L-Glutamine:D-fructose-6-phosphate aminotransferase (hexose, EC 2.6.1.16
   L-Glutamine + D-fructose-6-phosphate <-> L-Glutamate + D-Glucosamine phosphate  (cytosol)
   Genes: peg.606

4. D-Glucose-6-phosphate ketol-isomerase, EC 5.3.1.9
   D-glucose-6-phosphate <-> D-fructose-6-phosphate  (cytosol)
   Genes: peg.342

5. D-Glucose-6-phosphate:NADP+ 1-oxoreductase, EC 1.1.1.49
   NADP + D-glucose-6-phosphate <-> NADPH + H+ + 6-phospho-D-glucono-1-5-lactone  (cytosol)
   Genes: peg.343

Genes: peg.492, peg.342, peg.606, peg.343

Subsystem: Formaldehyde assimilation: Ribulose monophosphate pathway